Nitrogen metabolism in Bacteroides xylanisolvens (metagenomic species pangenome msp_0021)
Subsystem of Gut microbiome atlas model msp_0021, a genome-scale metabolic model of Bacteroides xylanisolvens (metagenomic species pangenome msp_0021). It holds 6 reactions.
The model file names no subsystems; reactions are grouped by the subsystem or pathway that their identifiers have in BiGG, VMH, KEGG or MetaCyc, so a group may be only a fragment of its pathway.

- H+ + H2CO3 <-> H2O + CO2 in the cytosol. Carbonic acid hydro-lyase (EC 4.2.1.1), no gene assigned.
- NADH + 2 H+ + Hydroxylamine -> H2O + NAD + NH3 in the cytosol. Ammonia:(acceptor) oxidoreductase (EC 1.7.1.10, 1.7.99.1), no gene assigned.
- ADP + Carbamoylphosphate -> ATP + H+ + Carbamate in the cytosol. ATP:carbamate phosphotransferase (EC 2.7.2.2), no gene assigned.
- 2 H2O + NH3 + 6 Cytochrome c3+ -> 8 H+ + Nitrite + 6 Cytochrome c2+ in the cytosol. ammonia:ferricytochrome-c oxidoreductase (EC 1.7.2.2), no gene assigned.
- H2O + 3 NAD + NH4OH -> 3 NADH + 3 H+ + Nitrite in the cytosol. ammonium-hydroxide:NADP+ oxidoreductase (EC 1.7.1.4), no gene assigned.
- O2 + FMNH2 + Ethylnitronate -> H2O + FMN + Acetaldehyde + Nitrite in the cytosol. ethylnitronate:oxygen 2-oxidoreductase (nitrite-forming) (EC 1.13.12.16), no gene assigned.